AGORA2 Escherichia coli KTE222: Sulfur metabolism
Organism: Escherichia coli KTE222
13 reactions and 21 genes.

- S-Alkyl-L-cysteine S-oxide <-> 2-aminoacrylic acid + Alkyl sulfenate in the cytosol. S-Alkyl-L-cysteine S-oxide alkyl-sulfenate-lyase, encoded by WP_001320425.1 or A17I_RS20335.
- Menaquinol 8 + Phosphoadenosine phosphosulfate -> 2 H+ + Menaquinone 8 + adenosine 3,5-bismonophosphate(4-) + Sulfite in the cytosol. Adenosine phosphosulfate reductase (Menaquinol) (EC 1.8.4.8), encoded by 1181768.3.168_12.peg.
- 5 H+ + 3 NADPH + Sulfite -> 3 H2O + Hydrogen sulfide + 3 NADP+ in the cytosol. sulfite reductase (NADPH2) (EC 1.8.1.2), encoded by 1181768.3.169_14.peg or 1181768.3.170_15.peg.
- 2 Reduced glutathione + thiosulfate(2-) <-> Oxidized glutathione + Hydrogen sulfide + Sulfite in the cytosol. Thiosulfate thiol sulfurtransferase, encoded by WP_000144602.1.
- hydrogen cyanide + thiosulfate(2-) <-> H+ + Sulfite + thiocyanate in the cytosol. Thiosulfate Sulfurtransferase (EC 2.8.1.1), encoded by A17I_RS18300.
- 2 Aryl thiol + Hydroperoxide <-> H2O + alcohol + Oxidized thiol-containing reductant (R-S-S-R) in the cytosol. thiol-containing-reductant:hydroperoxide oxidoreductase, encoded by WP_001068682.1.
- H2O + S-Methyl-3-phospho-1-thio-D-glycerate <-> H+ + S-Methyl-1-thio-D-glycerate + phosphate in the cytosol. S-Methyl-3-phospho-1-thio-D-glycerate phosphohydrolase, encoded by A17I_RS18495 or WP_001031708.1.
- phosphate + Sulfoacetaldehyde -> Acetyl phosphate + H+ + Sulfite in the cytosol. Sulfoacetaldehyde acetyltransferase (EC 2.3.3.15), encoded by A17I_RS11735 or WP_001285909.1.
- ATP + GTP + H2O + sulfate -> 5-adenylyl sulfate(2-) + GDP + phosphate + Diphosphate in the cytosol. Sulfate adenyltransferase (EC 2.7.7.4), encoded by (A17I_RS21735 or WP_000372108.1) and A17I_RS21740.
- 2-Oxoglutarate + O2 + Taurine -> Aminoacetaldehyde + CO2 + H+ + Sulfite + Succinate in the cytosol. Taurine dioxygenase (EC 1.14.11.17), encoded by A17I_RS11580.
- Reduced FMN + O2 + Taurine -> Aminoacetaldehyde + FMN + H2O + H+ + Sulfite in the cytosol. FMN-dependent monooxygenase taurine, encoded by A17I_RS08720 or WP_001774797.1.
- H2O + Phosphoadenosine phosphosulfate + Reduced thioredoxin -> AMP + 2 H+ + phosphate + Sulfite + Oxidized thioredoxin in the cytosol. AMP,sulfite:thioredoxin-disulfide oxidoreductase(adenosine-5-phosphosulfate-forming) (EC 1.8.4.10), encoded by unknown gene and A17I_RS21680.
- H+ + NADPH + Oxidized thioredoxin <-> NADP+ + Reduced thioredoxin in the cytosol. Thioredoxin reductase (EC 1.8.1.9), encoded by WP_000537418.1 or A17I_RS08955.

Genes: WP_001320425.1, A17I_RS20335, 1181768.3.168_12.peg, WP_001068682.1, A17I_RS18495, WP_001031708.1, A17I_RS21680, A17I_RS11735, WP_001285909.1, A17I_RS21735, WP_000372108.1, A17I_RS21740, 1181768.3.169_14.peg, 1181768.3.170_15.peg, A17I_RS11580, A17I_RS08720, WP_001774797.1, A17I_RS18300, WP_000537418.1, A17I_RS08955, WP_000144602.1